Metabolic pathways - Pseudomonas kielensis (part 4 of 9)
KEGG pathway pkj01100
Organism: Pseudomonas kielensis (Prokaryotes > Bacteria > other Gammaproteobacteria > Pseudomonas)
The steps and any description are KEGG's general ones. This genome's genes are matched to them by orthology.

Glycine cleavage system (module M00621, complete in this genome):
1) Glycine + Lipoylprotein <=> [Protein]-S8-aminomethyldihydrolipoyllysine + CO2 (R03425, EC 1.4.4.2). Catalysed by glycine cleavage system P protein (glycine dehydrogenase): gcvP (Q1W70_11450), gcvP (Q1W70_16585).
2) [Protein]-S8-aminomethyldihydrolipoyllysine + Tetrahydrofolate <=> Dihydrolipoylprotein + 5,10-Methylenetetrahydrofolate + Ammonia (R04125, EC 2.1.2.10). Catalysed by glycine cleavage system T protein (aminomethyltransferase): gcvT (Q1W70_11435), gcvT (Q1W70_16575).
3) Dihydrolipoylprotein <=> Lipoylprotein. Dihydrolipoylprotein + NAD+ <=> Lipoylprotein + NADH + H+ (R03815, EC 1.8.1.4). Catalysed by dihydrolipoyl dehydrogenase: lpdA.
4) From the substrate of step 2: Glycine + Tetrahydrofolate <=> Ammonia + 5,10-Methylenetetrahydrofolate. Glycine + Tetrahydrofolate + NAD+ <=> 5,10-Methylenetetrahydrofolate + Ammonia + CO2 + NADH + H+ (R01221, EC 1.4.1.27). Catalysed by glycine cleavage system P protein (glycine dehydrogenase): gcvP; dihydrolipoyl dehydrogenase: lpdA; glycine cleavage system T protein (aminomethyltransferase): gcvT; glycine cleavage system H protein: gcvH (Q1W70_11440), gcvH (Q1W70_16590).

Catechol ortho-cleavage, catechol => 3-oxoadipate (module M00568, complete in this genome):
1) Catechol <=> cis,cis-Muconate. Catechol + Oxygen <=> cis,cis-Muconate (R00817, EC 1.13.11.1). Catalysed by catechol 1,2-dioxygenase: catA (Q1W70_24435).
2) cis,cis-Muconate <=> (S)-5-Oxo-2,5-dihydrofuran-2-acetate (R06989, EC 5.5.1.1). Catalysed by muconate cycloisomerase: Q1W70_24445.
3) (S)-5-Oxo-2,5-dihydrofuran-2-acetate <=> 2-Oxo-2,3-dihydrofuran-5-acetate (R06990, EC 5.3.3.4). Catalysed by muconolactone D-isomerase: catC (Q1W70_24440).
4) 2-Oxo-2,3-dihydrofuran-5-acetate <=> 3-Oxoadipate. 2-Oxo-2,3-dihydrofuran-5-acetate + H2O <=> 3-Oxoadipate (R02991, EC 3.1.1.24). Catalysed by 3-oxoadipate enol-lactonase: Q1W70_03345, pcaD (Q1W70_04215).

Leucine biosynthesis, 2-oxoisovalerate => 2-oxoisocaproate (module M00432, complete in this genome):
1) 3-Methyl-2-oxobutanoic acid + Acetyl-CoA <=> alpha-Isopropylmalate. alpha-Isopropylmalate + CoA <=> Acetyl-CoA + 3-Methyl-2-oxobutanoic acid + H2O (R01213, EC 2.3.3.13). Catalysed by 2-isopropylmalate synthase: leuA (Q1W70_15635).
2) alpha-Isopropylmalate => (2R,3S)-3-Isopropylmalate. alpha-Isopropylmalate <=> 2-Isopropylmaleate + H2O (R03968, EC 4.2.1.33). Catalysed by 3-isopropylmalate/(R)-2-methylmalate dehydratase large subunit: leuC (Q1W70_20200); 3-isopropylmalate/(R)-2-methylmalate dehydratase small subunit: leuD (Q1W70_20205). Then: (2R,3S)-3-Isopropylmalate <=> 2-Isopropylmaleate + H2O (R04001, EC 4.2.1.33). Catalysed by 3-isopropylmalate/(R)-2-methylmalate dehydratase large subunit: leuC; 3-isopropylmalate/(R)-2-methylmalate dehydratase small subunit: leuD.
3) (2R,3S)-3-Isopropylmalate <=> 4-Methyl-2-oxopentanoate. (2R,3S)-3-Isopropylmalate + NAD+ <=> (2S)-2-Isopropyl-3-oxosuccinate + NADH + H+ (R04426, EC 1.1.1.85). Catalysed by 3-isopropylmalate dehydrogenase: leuB (Q1W70_20215). Then: 4-Methyl-2-oxopentanoate + CO2 <=> (2S)-2-Isopropyl-3-oxosuccinate (R01652). Non-enzymatic.

Fatty acid biosynthesis, initiation (module M00082, complete in this genome):
1) Acetyl-CoA <=> Malonyl-CoA. ATP + Acetyl-CoA + HCO3- <=> ADP + Orthophosphate + Malonyl-CoA (R00742, EC 6.4.1.2). Catalysed by acetyl-CoA carboxylase, biotin carboxylase subunit: accC (Q1W70_07160); acetyl-CoA carboxylase carboxyl transferase subunit alpha: Q1W70_04715; acetyl-CoA carboxylase carboxyl transferase subunit beta: accD (Q1W70_20245); acetyl-CoA carboxylase biotin carboxyl carrier protein: accB (Q1W70_07155), Q1W70_16920.
2) Malonyl-CoA <=> Malonyl-[acyl-carrier protein]. Malonyl-CoA + Acyl-carrier protein <=> CoA + Malonyl-[acyl-carrier protein] (R01626, EC 2.3.1.39). Catalysed by [acyl-carrier-protein] S-malonyltransferase: fabD (Q1W70_02200).
3) From the substrate of step 1: Acetyl-CoA <=> Acetyl-[acyl-carrier protein]. Reaction R01624. No gene is listed for this step.
4) Acetyl-[acyl-carrier protein] + Malonyl-[acyl-carrier protein] <=> Acetoacetyl-[acp]. Reaction R04355 (fabB, Q1W70_08175, fabF, Q1W70_08190), as in step 1 of module M00083.
  Alternative to steps 3-4: Acetyl-CoA + Malonyl-[acyl-carrier protein] <=> Acetoacetyl-[acp]. Acetyl-CoA + Malonyl-[acyl-carrier protein] <=> Acetoacetyl-[acp] + CoA + CO2 (R10707, EC 2.3.1.180). Catalysed by 3-oxoacyl-[acyl-carrier-protein] synthase III: Q1W70_02985.

dTDP-L-Rha biosynthesis, Glc-1P => dTDP-L-Rha (module M00793, complete in this genome):
1) D-Glucose 1-phosphate <=> dTDP-glucose. dTTP + D-Glucose 1-phosphate <=> Diphosphate + dTDP-glucose (R02328, EC 2.7.7.24). Catalysed by glucose-1-phosphate thymidylyltransferase: rfbA (Q1W70_17940).
2) dTDP-glucose <=> dTDP-4-oxo-6-deoxy-D-glucose. dTDP-glucose <=> dTDP-4-oxo-6-deoxy-D-glucose + H2O (R06513, EC 4.2.1.46). Catalysed by dTDP-glucose 4,6-dehydratase: Q1W70_07730, rfbB (Q1W70_17930).
3) dTDP-4-oxo-6-deoxy-D-glucose <=> dTDP-4-dehydro-beta-L-rhamnose (R06514, EC 5.1.3.13). Catalysed by dTDP-4-dehydrorhamnose 3,5-epimerase: rfbC (Q1W70_18050).
4) dTDP-4-dehydro-beta-L-rhamnose <=> dTDP-L-rhamnose. dTDP-L-rhamnose + NADP+ <=> dTDP-4-dehydro-beta-L-rhamnose + NADPH + H+ (R02777, EC 1.1.1.133). Catalysed by dTDP-4-dehydrorhamnose reductase: Q1W70_13365, rfbD (Q1W70_17935).

Lipoic acid biosynthesis, plants and bacteria, octanoyl-ACP => dihydrolipoyl-E2/H (module M00881, complete in this genome):
1) Octanoyl-[acp] <=> [Lipoyl-carrier protein E2]-N6-octanoyl-L-lysine. Octanoyl-[acp] + Lipoyl-carrier protein E2 <=> [Lipoyl-carrier protein E2]-N6-octanoyl-L-lysine + Acyl-carrier protein (R12427, EC 2.3.1.181). Catalysed by lipoyl(octanoyl) transferase: lipB (Q1W70_13670).
2) [Lipoyl-carrier protein E2]-N6-octanoyl-L-lysine <=> Enzyme N6-(dihydrolipoyl)lysine. [Lipoyl-carrier protein E2]-N6-octanoyl-L-lysine + [Fe-S] cluster scaffold protein carrying a [4Fe-4S]2+ cluster + 2 S-Adenosyl-L-methionine + 2 Reduced [2Fe-2S] ferredoxin + 8 H+ <=> Enzyme N6-(dihydrolipoyl)lysine + [Fe-S] cluster scaffold protein + 2 Hydrogen sulfide + 4 Fe2+ + 2 L-Methionine + 2 5'-Deoxyadenosine + 2 Oxidized [2Fe-2S] ferredoxin (R12423, EC 2.8.1.8). Catalysed by lipoyl synthase: lipA (Q1W70_13675).
3) From the substrate of step 1: Octanoyl-[acp] <=> [Glycine cleavage system H]-N6-octanoyl-L-lysine. Octanoyl-[acp] + Glycine cleavage system H <=> [Glycine cleavage system H]-N6-octanoyl-L-lysine + Acyl-carrier protein (R12428, EC 2.3.1.181). Catalysed by lipoyl(octanoyl) transferase: lipB.
4) [Glycine cleavage system H]-N6-octanoyl-L-lysine <=> Dihydrolipoylprotein. [Glycine cleavage system H]-N6-octanoyl-L-lysine + [Fe-S] cluster scaffold protein carrying a [4Fe-4S]2+ cluster + 2 S-Adenosyl-L-methionine + 2 Reduced [2Fe-2S] ferredoxin + 8 H+ <=> Dihydrolipoylprotein + [Fe-S] cluster scaffold protein + 2 Hydrogen sulfide + 4 Fe2+ + 2 L-Methionine + 2 5'-Deoxyadenosine + 2 Oxidized [2Fe-2S] ferredoxin (R12424, EC 2.8.1.8). Catalysed by lipoyl synthase: lipA.

Hydroxyproline degradation, trans-4-hydroxy-L-proline => 2-oxoglutarate (module M00948, complete in this genome):
1) Hydroxyproline <=> cis-4-Hydroxy-D-proline (R03296, EC 5.1.1.8). Catalysed by 4-hydroxyproline epimerase: Q1W70_21770.
2) cis-4-Hydroxy-D-proline <=> 1-Pyrroline-4-hydroxy-2-carboxylate. cis-4-Hydroxy-D-proline + Acceptor <=> 1-Pyrroline-4-hydroxy-2-carboxylate + Reduced acceptor (R11428, EC 1.5.99.-). Catalysed by D-hydroxyproline dehydrogenase subunit beta: Q1W70_21765; D-hydroxyproline dehydrogenase subunit alpha: Q1W70_21755; D-hydroxyproline dehydrogenase subunit gamma: Q1W70_21760.
3) 1-Pyrroline-4-hydroxy-2-carboxylate <=> 2,5-Dioxopentanoate. 1-Pyrroline-4-hydroxy-2-carboxylate + H2O <=> 2,5-Dioxopentanoate + Ammonia (R02280, EC 3.5.4.22). Catalysed by 1-pyrroline-4-hydroxy-2-carboxylate deaminase: Q1W70_21695.
4) 2,5-Dioxopentanoate <=> 2-Oxoglutarate. 2,5-Dioxopentanoate + NADP+ + H2O <=> 2-Oxoglutarate + NADPH + H+ (R00264, EC 1.2.1.26, 1.2.1.3). Catalysed by aldehyde dehydrogenase (NAD+): Q1W70_23960; 2,5-dioxopentanoate dehydrogenase: Q1W70_21685, Q1W70_26400.

Guanine ribonucleotide degradation, GMP => Urate (module M00959, complete in this genome):
1) GMP <=> Guanosine. GMP + H2O <=> Guanosine + Orthophosphate (R01227, EC 3.1.3.5, 3.1.3.-). Catalysed by 5'-nucleotidase: Q1W70_18195; 5'/3'-nucleotidase: surE; GMP/IMP 5'-nucleotidase: yrfG.
2) Guanosine <=> Guanine. Guanosine + Orthophosphate <=> Guanine + alpha-D-Ribose 1-phosphate (R02147, EC 2.4.2.1). Catalysed by purine-nucleoside/S-methyl-5'-thioadenosine phosphorylase / adenosine deaminase: pgeF; purine/pyrimidine-nucleoside phosphorylase: Q1W70_18445.
3) Guanine <=> Xanthine. Guanine + H2O <=> Xanthine + Ammonia (R01676, EC 3.5.4.3). Catalysed by guanine deaminase: guaD (Q1W70_19175).
4) Xanthine <=> Urate. Reaction R02103 (xdhA, xdhB), as in step 7 of module M00958.

UDP-MurNAc biosynthesis, anhMurNAc => UDP-MurNAc (module M00996, complete in this genome):
1) 1,6-Anhydro-N-acetyl-beta-muramate <=> N-Acetylmuramic acid 6-phosphate. ATP + 1,6-Anhydro-N-acetyl-beta-muramate + H2O <=> ADP + N-Acetylmuramic acid 6-phosphate (R12755, EC 2.7.1.170). Catalysed by anhydro-N-acetylmuramic acid kinase: Q1W70_13005.
2) N-Acetylmuramic acid 6-phosphate <=> N-Acetylmuramate. N-Acetylmuramic acid 6-phosphate + H2O <=> N-Acetylmuramate + Orthophosphate (R11785, EC 3.1.3.105). Catalysed by N-acetyl-D-muramate 6-phosphate phosphatase: mupP (Q1W70_17860).
3) N-Acetylmuramate <=> N-Acetylmuramic acid alpha-1-phosphate. N-Acetylmuramate + ATP <=> N-Acetylmuramic acid alpha-1-phosphate + ADP (R11024, EC 2.7.1.221). Catalysed by N-acetylmuramate 1-kinase: Q1W70_12860.
4) N-Acetylmuramic acid alpha-1-phosphate <=> UDP-N-acetylmuramate. N-Acetylmuramic acid alpha-1-phosphate + UTP <=> UDP-N-acetylmuramate + Diphosphate (R11025, EC 2.7.7.99). Catalysed by N-acetyl-alpha-D-muramate 1-phosphate uridylyltransferase: Q1W70_12865.

Serine biosynthesis, glycerate-3P => serine (module M00020, complete in this genome):
1) 3-Phospho-D-glycerate <=> 3-Phosphonooxypyruvate. 3-Phospho-D-glycerate + NAD+ <=> 3-Phosphonooxypyruvate + NADH + H+ (R01513, EC 1.1.1.95). Catalysed by D-3-phosphoglycerate dehydrogenase / 2-oxoglutarate reductase: serA (Q1W70_11630).
2) 3-Phosphonooxypyruvate <=> O-Phospho-L-serine. O-Phospho-L-serine + 2-Oxoglutarate <=> 3-Phosphonooxypyruvate + L-Glutamate (R04173, EC 2.6.1.52). Catalysed by phosphoserine aminotransferase: serC.
3) O-Phospho-L-serine <=> L-Serine. O-Phospho-L-serine + H2O <=> L-Serine + Orthophosphate (R00582, EC 3.1.3.3). Catalysed by phosphoserine phosphatase: serB (Q1W70_07800); phosphoserine / homoserine phosphotransferase: thrH.

Phenylalanine biosynthesis, chorismate => phenylpyruvate => phenylalanine (module M00024, complete in this genome):
1) Chorismate <=> Prephenate (R01715, EC 5.4.99.5). Catalysed by chorismate mutase / prephenate dehydratase: pheA (Q1W70_17890).
2) Prephenate <=> Phenylpyruvate. Prephenate <=> Phenylpyruvate + H2O + CO2 (R01373, EC 4.2.1.51). Catalysed by chorismate mutase / prephenate dehydratase: pheA.
3) Phenylpyruvate <=> L-Phenylalanine. L-Phenylalanine + 2-Oxoglutarate <=> Phenylpyruvate + L-Glutamate (R00694, EC 2.6.1.1, 2.6.1.57, 2.6.1.9). Catalysed by aspartate aminotransferase: Q1W70_21200; aspartate aminotransferase: Q1W70_03065; histidinol-phosphate aminotransferase: hisC; aromatic-amino-acid transaminase: Q1W70_19780.

Tyrosine biosynthesis, chorismate => arogenate => tyrosine (module M00040, complete in this genome):
1) Chorismate <=> Prephenate. Reaction R01715 (pheA), as in step 1 of module M00024.
2) Prephenate <=> L-Arogenate. Oxaloacetate + L-Arogenate <=> L-Aspartate + Prephenate (R01731, EC 2.6.1.57). Catalysed by aromatic-amino-acid transaminase: Q1W70_19780.
3) L-Arogenate <=> L-Tyrosine. L-Arogenate + NAD+ <=> L-Tyrosine + CO2 + NADH + H+ (R00732, EC 1.3.1.43). Catalysed by cyclohexadieny/prephenate dehydrogenase / 3-phosphoshikimate 1-carboxyvinyltransferase: Q1W70_17900.

Proline biosynthesis, glutamate => proline (module M00015, complete in this genome):
1) L-Glutamate <=> L-Glutamyl 5-phosphate. ATP + L-Glutamate <=> ADP + L-Glutamyl 5-phosphate (R00239, EC 2.7.2.11). Catalysed by glutamate 5-kinase: proB (Q1W70_14090).
2) L-Glutamyl 5-phosphate <=> L-Glutamate 5-semialdehyde. L-Glutamate 5-semialdehyde + Orthophosphate + NADP+ <=> L-Glutamyl 5-phosphate + NADPH + H+ (R03313, EC 1.2.1.41). Catalysed by glutamate-5-semialdehyde dehydrogenase: Q1W70_13620.
3) L-Glutamate 5-semialdehyde <=> (S)-1-Pyrroline-5-carboxylate. L-Glutamate 5-semialdehyde <=> (S)-1-Pyrroline-5-carboxylate + H2O (R03314). Non-enzymatic.
4) (S)-1-Pyrroline-5-carboxylate <=> L-Proline. L-Proline + NADP+ <=> (S)-1-Pyrroline-5-carboxylate + NADPH + H+ (R01251, EC 1.5.1.2). Catalysed by pyrroline-5-carboxylate reductase: proC (Q1W70_11955).

UDP-Glc biosynthesis, Glc => UDP-Glc (module M00549, complete in this genome):
1) alpha-D-Glucose <=> alpha-D-Glucose 6-phosphate. ATP + alpha-D-Glucose <=> ADP + alpha-D-Glucose 6-phosphate (R01786, EC 2.7.1.2). Catalysed by glucokinase: Q1W70_16680.
2) alpha-D-Glucose 6-phosphate <=> D-Glucose 1-phosphate. D-Glucose 1-phosphate <=> alpha-D-Glucose 6-phosphate (R00959, EC 5.4.2.2). Catalysed by phosphoglucomutase: pgm (Q1W70_24665).
3) D-Glucose 1-phosphate <=> UDP-glucose. UTP + D-Glucose 1-phosphate <=> Diphosphate + UDP-glucose (R00289, EC 2.7.7.9). Catalysed by UTP--glucose-1-phosphate uridylyltransferase: galU (Q1W70_25290).

Betaine biosynthesis, choline => betaine (module M00555, complete in this genome):
1) Choline <=> Betaine aldehyde. Choline + Acceptor <=> Betaine aldehyde + Reduced acceptor (R01025, EC 1.1.99.1). Catalysed by choline dehydrogenase: betA (Q1W70_12275).
2) Betaine aldehyde <=> Betaine. Betaine aldehyde + NAD+ + H2O <=> Betaine + NADH + 2 H+ (R02565, EC 1.2.1.8). Catalysed by betaine-aldehyde dehydrogenase: betB (Q1W70_12280), Q1W70_16180. Alternatively: Betaine aldehyde + NADP+ + H2O <=> Betaine + NADPH + 2 H+ (R02566, EC 1.2.1.8). Catalysed by betaine-aldehyde dehydrogenase: betB, Q1W70_16180.

Dissimilatory nitrate reduction, nitrate => ammonia (module M00530, complete in this genome):
1) Nitrate <=> Nitrite. Nitrite + Acceptor + H2O <=> Nitrate + Reduced acceptor (R00798, EC 1.7.99.-). Catalysed by assimilatory nitrate reductase catalytic subunit: Q1W70_19110; nitrate reductase (cytochrome): napA (Q1W70_03035); nitrate reductase (cytochrome), electron transfer subunit: Q1W70_03030. Alternatively: 2 Ferrocytochrome + Nitrate <=> 2 Ferricytochrome + Nitrite + H2O (R03071, EC 1.9.6.1). Catalysed by nitrate reductase (cytochrome): napA.
2) Nitrite <=> Ammonia. Ammonia + 3 NAD+ + 2 H2O <=> Nitrite + 3 NADH + 3 H+ (R00787, EC 1.7.1.15). Catalysed by nitrite reductase (NADH) large subunit: nirB (Q1W70_26365); nitrite reductase (NADH) small subunit: nirD (Q1W70_26360).

Phosphatidylethanolamine (PE) biosynthesis, PA => PS => PE (module M00093, complete in this genome):
1) Phosphatidate <=> CDP-diacylglycerol. CTP + Phosphatidate <=> Diphosphate + CDP-diacylglycerol (R01799, EC 2.7.7.41). Catalysed by phosphatidate cytidylyltransferase: Q1W70_04770.
2) CDP-diacylglycerol <=> Phosphatidylserine. CDP-diacylglycerol + L-Serine <=> CMP + Phosphatidylserine (R01800, EC 2.7.8.8). Catalysed by CDP-diacylglycerol---serine O-phosphatidyltransferase: pssA (Q1W70_24935); CDP-diacylglycerol---serine O-phosphatidyltransferase: pssA (Q1W70_14450).
3) Phosphatidylserine <=> Phosphatidylethanolamine. Phosphatidylserine <=> Phosphatidylethanolamine + CO2 (R02055, EC 4.1.1.65). Catalysed by phosphatidylserine decarboxylase: asd (Q1W70_07795).

Arginine biosynthesis, ornithine => arginine (module M00844, complete in this genome):
1) Carbamoyl phosphate + L-Ornithine <=> L-Citrulline. Carbamoyl phosphate + L-Ornithine <=> Orthophosphate + L-Citrulline (R01398, EC 2.1.3.3). Catalysed by ornithine carbamoyltransferase: argF (Q1W70_15900), Q1W70_16610.
2) L-Citrulline + L-Aspartate <=> N-(L-Arginino)succinate. ATP + L-Citrulline + L-Aspartate <=> AMP + Diphosphate + N-(L-Arginino)succinate (R01954, EC 6.3.4.5). Catalysed by argininosuccinate synthase: Q1W70_15950.
3) N-(L-Arginino)succinate <=> L-Arginine + Fumarate. N-(L-Arginino)succinate <=> Fumarate + L-Arginine (R01086, EC 4.3.2.1). Catalysed by argininosuccinate lyase: argH (Q1W70_11165).

UDP-QuiNAc biosynthesis, UDP-GlcNAc => UDP-QuiNAc (module M01009, complete in this genome):
1) UDP-N-acetyl-alpha-D-glucosamine <=> UDP-2-acetamido-4-dehydro-2,6-dideoxyglucose. UDP-N-acetyl-alpha-D-glucosamine <=> UDP-2-acetamido-4-dehydro-2,6-dideoxyglucose + H2O (R10266, EC 4.2.1.135). Catalysed by UDP-N-acetylglucosamine 4,6-dehydratase: Q1W70_17995.
2) UDP-2-acetamido-4-dehydro-2,6-dideoxyglucose <=> UDP-2-acetamido-2,6-dideoxy-alpha-D-glucose. UDP-2-acetamido-4-dehydro-2,6-dideoxyglucose + NADPH + H+ <=> UDP-2-acetamido-2,6-dideoxy-alpha-D-glucose + NADP+ (R12556, EC 1.1.1.426). Catalysed by UDP-N-acetyl-alpha-D-quinovosamine dehydrogenase: Q1W70_17950. Alternatively: UDP-2-acetamido-4-dehydro-2,6-dideoxyglucose + NADH + H+ <=> UDP-2-acetamido-2,6-dideoxy-alpha-D-glucose + NAD+ (R12760, EC 1.1.1.426). Catalysed by UDP-N-acetyl-alpha-D-quinovosamine dehydrogenase: Q1W70_17950.

GDP-D-Rha biosynthesis, GDP-Man => GDP-D-Rha (module M01018, complete in this genome):
1) GDP-mannose <=> GDP-4-dehydro-6-deoxy-D-mannose. GDP-mannose <=> GDP-4-dehydro-6-deoxy-D-mannose + H2O (R00888, EC 4.2.1.47). Catalysed by GDPmannose 4,6-dehydratase: gmd (Q1W70_10450).
2) GDP-4-dehydro-6-deoxy-D-mannose <=> GDP-6-deoxy-D-mannose. GDP-6-deoxy-D-mannose + NAD+ <=> GDP-4-dehydro-6-deoxy-D-mannose + NADH + H+ (R03397, EC 1.1.1.281). Catalysed by GDP-4-dehydro-6-deoxy-D-mannose reductase: Q1W70_10455. Alternatively: GDP-6-deoxy-D-mannose + NADP+ <=> GDP-4-dehydro-6-deoxy-D-mannose + NADPH + H+ (R03399, EC 1.1.1.281). Catalysed by GDP-4-dehydro-6-deoxy-D-mannose reductase: Q1W70_10455.

Glutathione biosynthesis, glutamate => glutathione (module M00118, complete in this genome):
1) L-Glutamate <=> gamma-L-Glutamyl-L-cysteine. ATP + L-Glutamate + L-Cysteine <=> ADP + Orthophosphate + gamma-L-Glutamyl-L-cysteine (R00894, EC 6.3.2.2). Catalysed by glutamate---cysteine ligase: gshA (Q1W70_09000).
2) gamma-L-Glutamyl-L-cysteine <=> Glutathione. ATP + gamma-L-Glutamyl-L-cysteine + Glycine <=> ADP + Orthophosphate + Glutathione (R00497, EC 6.3.2.3). Catalysed by glutathione synthase: gshB (Q1W70_12010).

Anthranilate degradation, anthranilate => catechol (module M00637, complete in this genome):
1) Anthranilate <=> Catechol. Anthranilate + Oxygen + NADH + H+ <=> Catechol + Ammonia + CO2 + NAD+ (R00823, EC 1.14.12.1). Catalysed by anthranilate 1,2-dioxygenase (deaminating, decarboxylating) large subunit: antA (Q1W70_06725); anthranilate 1,2-dioxygenase (deaminating, decarboxylating) small subunit: antB (Q1W70_06730); anthranilate 1,2-dioxygenase reductase component: antC (Q1W70_06735). Alternatively: Anthranilate + Oxygen + NADPH + H+ <=> Catechol + Ammonia + CO2 + NADP+ (R00825, EC 1.14.12.1). Catalysed by anthranilate 1,2-dioxygenase (deaminating, decarboxylating) large subunit: antA; anthranilate 1,2-dioxygenase (deaminating, decarboxylating) small subunit: antB; anthranilate 1,2-dioxygenase reductase component: antC.

Proline degradation, proline => glutamate (module M00970, complete in this genome):
1) L-Proline <=> (S)-1-Pyrroline-5-carboxylate. L-Proline + Quinone <=> (S)-1-Pyrroline-5-carboxylate + Hydroquinone (R01253, EC 1.5.5.2). Catalysed by RHH-type transcriptional regulator, proline utilization regulon repressor / proline dehydrogenase / delta 1-pyrroline-5-carboxylate dehydrogenase: putA (Q1W70_08035).
2) (S)-1-Pyrroline-5-carboxylate <=> L-Glutamate 5-semialdehyde. L-Glutamate 5-semialdehyde <=> (S)-1-Pyrroline-5-carboxylate + H2O (R03314). Non-enzymatic.
3) L-Glutamate 5-semialdehyde <=> L-Glutamate. L-Glutamate 5-semialdehyde + NADP+ + H2O <=> L-Glutamate + NADPH + H+ (R13148, EC 1.2.1.88). Catalysed by RHH-type transcriptional regulator, proline utilization regulon repressor / proline dehydrogenase / delta 1-pyrroline-5-carboxylate dehydrogenase: putA.

Cobalamin biosynthesis, anaerobic, uroporphyrinogen III => sirohydrochlorin => cobyrinate a,c-diamide (module M00924, partly present):
1) Uroporphyrinogen III <=> Precorrin 2. Reaction R03194 (cysG, cobA, Q1W70_11190), as in step 6 of module M00846.
2) Precorrin 2 <=> Sirohydrochlorin. Reaction R03947 (cysG), as in step 7 of module M00846.
3) Sirohydrochlorin <=> Cobalt-sirohydrochlorin. Reaction R05807. No gene is listed for this step.
4) Cobalt-sirohydrochlorin <=> Cobalt-factor III. Cobalt-sirohydrochlorin + S-Adenosyl-L-methionine <=> Cobalt-factor III + S-Adenosyl-L-homocysteine (R05808, EC 2.1.1.151). Catalysed by precorrin-2/cobalt-factor-2 C20-methyltransferase: Q1W70_07230.
5) Cobalt-factor III <=> Cobalt-precorrin 4. S-Adenosyl-L-methionine + Cobalt-factor III + Reduced acceptor <=> S-Adenosyl-L-homocysteine + Cobalt-precorrin 4 + Acceptor (R11580, EC 2.1.1.272). Catalysed by cobalt-precorrin 5A hydrolase / cobalt-factor III methyltransferase / precorrin-3B C17-methyltransferase: cobJ (Q1W70_07225).
6) Cobalt-precorrin 4 <=> Cobalt-precorrin 5A. Cobalt-precorrin 4 + S-Adenosyl-L-methionine <=> Cobalt-precorrin 5A + S-Adenosyl-L-homocysteine (R05810, EC 2.1.1.271). Catalysed by precorrin-4/cobalt-precorrin-4 C11-methyltransferase: cobM (Q1W70_26720).
7) Cobalt-precorrin 5A <=> Cobalt-precorrin 5B. Cobalt-precorrin 5A + H2O <=> Cobalt-precorrin 5B + Acetaldehyde (R07772, EC 3.7.1.12). Catalysed by cobalt-precorrin 5A hydrolase: Q1W70_26715; cobalt-precorrin 5A hydrolase / cobalt-factor III methyltransferase / precorrin-3B C17-methyltransferase: cobJ.
8) Cobalt-precorrin 5B <=> Cobalt-precorrin 6. Cobalt-precorrin 5B + S-Adenosyl-L-methionine <=> Cobalt-precorrin 6 + S-Adenosyl-L-homocysteine (R07773, EC 2.1.1.195). Catalysed by cobalt-precorrin-5B (C1)-methyltransferase: Q1W70_07250.
9) Cobalt-precorrin 6 <=> Cobalt-dihydro-precorrin 6. Cobalt-precorrin 6 + NADH + H+ <=> Cobalt-dihydro-precorrin 6 + NAD+ (R05812, EC 1.3.1.106). Catalysed by precorrin-6A/cobalt-precorrin-6A reductase: Q1W70_07255.
10) Cobalt-dihydro-precorrin 6 <=> Cobalt-precorrin 7. Cobalt-dihydro-precorrin 6 + S-Adenosyl-L-methionine <=> Cobalt-precorrin 7 + S-Adenosyl-L-homocysteine + CO2 (R07774, EC 2.1.1.196). Catalysed by precorrin-6B C5,15-methyltransferase / cobalt-precorrin-6B C5,C15-methyltransferase: cbiE (Q1W70_07245).
11) Cobalt-precorrin 7 <=> Cobalt-precorrin 8. Cobalt-precorrin 7 + S-Adenosyl-L-methionine <=> Cobalt-precorrin 8 + S-Adenosyl-L-homocysteine (R07775, EC 2.1.1.289). Catalysed by precorrin-6B C5,15-methyltransferase / cobalt-precorrin-6B C5,C15-methyltransferase: cbiE.
12) Cobalt-precorrin 8 <=> Cobyrinate (R05814, EC 5.4.99.60). Catalysed by precorrin-8X/cobalt-precorrin-8 methylmutase: Q1W70_07235.
13) Cobyrinate <=> Cob(II)yrinate a,c diamide. Cobyrinate + 2 L-Glutamine + 2 ATP + 2 H2O <=> Cob(II)yrinate a,c diamide + 2 L-Glutamate + 2 ADP + 2 Orthophosphate (R05815, EC 6.3.5.11). Catalysed by cobyrinic acid a,c-diamide synthase: Q1W70_17310.

Cobalamin biosynthesis, aerobic, uroporphyrinogen III => precorrin 2 => cobyrinate a,c-diamide (module M00925, partly present):
1) Uroporphyrinogen III <=> Precorrin 2. Reaction R03194 (cysG, cobA, Q1W70_11190), as in step 6 of module M00846.
2) Precorrin 2 <=> Precorrin 3A. S-Adenosyl-L-methionine + Precorrin 2 <=> S-Adenosyl-L-homocysteine + Precorrin 3A + H+ (R03948, EC 2.1.1.130). Catalysed by precorrin-2/cobalt-factor-2 C20-methyltransferase: Q1W70_07230.
3) Precorrin 3A <=> Precorrin 3B. Precorrin 3A + Oxygen + NADH + H+ <=> Precorrin 3B + NAD+ + H2O (R05217, EC 1.14.13.83). Catalysed by precorrin-3B synthase: cobG (Q1W70_07240).
4) Precorrin 3B <=> Precorrin 4. S-Adenosyl-L-methionine + Precorrin 3B <=> S-Adenosyl-L-homocysteine + Precorrin 4 (R05180, EC 2.1.1.131). Catalysed by cobalt-precorrin 5A hydrolase / cobalt-factor III methyltransferase / precorrin-3B C17-methyltransferase: cobJ.
5) Precorrin 4 <=> Precorrin 5. S-Adenosyl-L-methionine + Precorrin 4 <=> S-Adenosyl-L-homocysteine + Precorrin 5 (R05181, EC 2.1.1.133). Catalysed by precorrin-4/cobalt-precorrin-4 C11-methyltransferase: cobM.
6) Precorrin 5 <=> Precorrin 6X. Precorrin 6X + Acetate + S-Adenosyl-L-homocysteine <=> Precorrin 5 + S-Adenosyl-L-methionine + H2O (R05219, EC 2.1.1.152). Catalysed by precorrin-6A synthase: cobF (Q1W70_00845).
7) Precorrin 6X <=> Precorrin 6Y. Precorrin 6Y + NADP+ <=> Precorrin 6X + NADPH + H+ (R05150, EC 1.3.1.54). Catalysed by precorrin-6A/cobalt-precorrin-6A reductase: Q1W70_07255.
8) Precorrin 6Y <=> Precorrin 8X. 2 S-Adenosyl-L-methionine + Precorrin 6Y <=> 2 S-Adenosyl-L-homocysteine + Precorrin 8X + CO2 (R05149, EC 2.1.1.132). Catalysed by precorrin-6B C5,15-methyltransferase / cobalt-precorrin-6B C5,C15-methyltransferase: cbiE.
9) Precorrin 8X <=> Hydrogenobyrinate (R05177, EC 5.4.99.61). Catalysed by precorrin-8X/cobalt-precorrin-8 methylmutase: Q1W70_07235.
10) Hydrogenobyrinate <=> Hydrogenobyrinate a,c diamide. Hydrogenobyrinate + 2 L-Glutamine + 2 ATP + 2 H2O <=> Hydrogenobyrinate a,c diamide + 2 Orthophosphate + 2 L-Glutamate + 2 ADP (R05224, EC 6.3.5.9). Catalysed by cobyrinic acid a,c-diamide synthase: Q1W70_17310.
11) Hydrogenobyrinate a,c diamide <=> Cob(II)yrinate a,c diamide. Reaction R05227. No gene is listed for this step.

KDO2-lipid A biosynthesis, Raetz pathway, LpxL-LpxM type (module M00060, partly present):
1) UDP-N-acetyl-alpha-D-glucosamine <=> UDP-3-O-(3-hydroxytetradecanoyl)-N-acetylglucosamine. (3R)-3-Hydroxytetradecanoyl-[acyl-carrier protein] + UDP-N-acetyl-alpha-D-glucosamine <=> Acyl-carrier protein + UDP-3-O-(3-hydroxytetradecanoyl)-N-acetylglucosamine (R04567, EC 2.3.1.129). Catalysed by UDP-N-acetylglucosamine acyltransferase: lpxA (Q1W70_04735).
2) UDP-3-O-(3-hydroxytetradecanoyl)-N-acetylglucosamine <=> UDP-3-O-(3-hydroxytetradecanoyl)-D-glucosamine. UDP-3-O-(3-hydroxytetradecanoyl)-N-acetylglucosamine + H2O <=> UDP-3-O-(3-hydroxytetradecanoyl)-D-glucosamine + Acetate (R04587, EC 3.5.1.108). Catalysed by UDP-3-O-[3-hydroxymyristoyl] N-acetylglucosamine deacetylase: lpxC (Q1W70_15080).
3) UDP-3-O-(3-hydroxytetradecanoyl)-D-glucosamine <=> UDP-2,3-bis(3-hydroxytetradecanoyl)glucosamine. UDP-3-O-(3-hydroxytetradecanoyl)-D-glucosamine + (3R)-3-Hydroxytetradecanoyl-[acyl-carrier protein] <=> UDP-2,3-bis(3-hydroxytetradecanoyl)glucosamine + Acyl-carrier protein (R04550, EC 2.3.1.191). Catalysed by UDP-3-O-[3-hydroxymyristoyl] glucosamine N-acyltransferase: lpxD (Q1W70_04745).
4) UDP-2,3-bis(3-hydroxytetradecanoyl)glucosamine <=> Lipid X. UDP-2,3-bis(3-hydroxytetradecanoyl)glucosamine + H2O <=> UMP + Lipid X (R04549, EC 3.6.1.54). Catalysed by UDP-2,3-diacylglucosamine hydrolase: Q1W70_20070.
5) UDP-2,3-bis(3-hydroxytetradecanoyl)glucosamine + Lipid X <=> Lipid A disaccharide. UDP-2,3-bis(3-hydroxytetradecanoyl)glucosamine + Lipid X <=> UDP + Lipid A disaccharide (R04606, EC 2.4.1.182). Catalysed by lipid-A-disaccharide synthase: lpxB (Q1W70_04730).
6) Lipid A disaccharide <=> 2,3,2'3'-Tetrakis(3-hydroxytetradecanoyl)-D-glucosaminyl-1,6-beta-D-glucosamine 1,4'-bisphosphate. ATP + Lipid A disaccharide <=> ADP + 2,3,2'3'-Tetrakis(3-hydroxytetradecanoyl)-D-glucosaminyl-1,6-beta-D-glucosamine 1,4'-bisphosphate (R04657, EC 2.7.1.130). Catalysed by tetraacyldisaccharide 4'-kinase: lpxK (Q1W70_02280).
7) 2,3,2'3'-Tetrakis(3-hydroxytetradecanoyl)-D-glucosaminyl-1,6-beta-D-glucosamine 1,4'-bisphosphate <=> 3-Deoxy-D-manno-octulosonyl-lipid IV(A). 2,3,2'3'-Tetrakis(3-hydroxytetradecanoyl)-D-glucosaminyl-1,6-beta-D-glucosamine 1,4'-bisphosphate + CMP-3-deoxy-D-manno-octulosonate <=> 3-Deoxy-D-manno-octulosonyl-lipid IV(A) + CMP (R04658, EC 2.4.99.12). Catalysed by 3-deoxy-D-manno-octulosonic-acid transferase: waaA (Q1W70_07875).
8) 3-Deoxy-D-manno-octulosonyl-lipid IV(A) <=> KDO2-lipid IVA. 3-Deoxy-D-manno-octulosonyl-lipid IV(A) + CMP-3-deoxy-D-manno-octulosonate <=> KDO2-lipid IVA + CMP (R05074, EC 2.4.99.13). Catalysed by 3-deoxy-D-manno-octulosonic-acid transferase: waaA.
9) KDO2-lipid IVA <=> Lauroyl-KDO2-lipid IV(A). Dodecanoyl-[acyl-carrier protein] + KDO2-lipid IVA <=> Lauroyl-KDO2-lipid IV(A) + Acyl-carrier protein (R05146, EC 2.3.1.241). Catalysed by Kdo2-lipid IVA lauroyltransferase/acyltransferase: Q1W70_09990.
10) Lauroyl-KDO2-lipid IV(A) <=> KDO2-lipid A. Reaction R05075. No gene is listed for this step.

Methionine biosynthesis, aspartate => homoserine => methionine (module M00017, partly present):
1) L-Aspartate <=> 4-Phospho-L-aspartate. Reaction R00480 (Q1W70_03820), as in step 1 of module M00016.
2) 4-Phospho-L-aspartate <=> L-Aspartate 4-semialdehyde. Reaction R02291 (asd), as in step 2 of module M00016.
3) L-Aspartate 4-semialdehyde <=> L-Homoserine. Reaction R01773 (Q1W70_05130, Q1W70_21190), as in step 3 of module M00018. Alternatively: Reaction R01775 (Q1W70_05130, Q1W70_21190), as in step 3 of module M00018.
4) L-Homoserine <=> O-Succinyl-L-homoserine. Succinyl-CoA + L-Homoserine <=> CoA + O-Succinyl-L-homoserine (R01777, EC 2.3.1.46). Catalysed by homoserine O-acetyltransferase/O-succinyltransferase: Q1W70_11940.
5) O-Succinyl-L-homoserine <=> L-Cystathionine. O-Succinyl-L-homoserine + L-Cysteine <=> L-Cystathionine + Succinate (R03260, EC 2.5.1.48). Catalysed by cystathionine gamma-synthase: Q1W70_21165.
6) From the product of step 3: L-Homoserine <=> O-Phospho-L-homoserine. Reaction R01771 (thrH, Q1W70_09695), as in step 4 of module M00018.
7) O-Phospho-L-homoserine <=> L-Cystathionine. Reaction R13363. No gene is listed for this step.
8) L-Cystathionine <=> L-Homocysteine. Reaction R01286. No gene is listed for this step.
9) L-Homocysteine <=> L-Methionine. 5-Methyltetrahydrofolate + L-Homocysteine <=> Tetrahydrofolate + L-Methionine (R00946, EC 2.1.1.13). Catalysed by 5-methyltetrahydrofolate--homocysteine methyltransferase: metH (Q1W70_26735). Alternatively: 5-Methyltetrahydropteroyltri-L-glutamate + L-Homocysteine <=> Tetrahydropteroyltri-L-glutamate + L-Methionine (R04405, EC 2.1.1.14). Catalysed by 5-methyltetrahydropteroyltriglutamate--homocysteine methyltransferase: metE (Q1W70_15815).

Reductive citrate cycle (Arnon-Buchanan cycle) (module M00173, partly present):
1) Acetyl-CoA <=> Pyruvate. Reaction R01196 or R10866. No gene is listed for this step.
2) Pyruvate <=> Phosphoenolpyruvate. ATP + Pyruvate + H2O <=> AMP + Phosphoenolpyruvate + Orthophosphate (R00199, EC 2.7.9.2). Catalysed by pyruvate, water dikinase: ppsA (Q1W70_19065).
3) Phosphoenolpyruvate <=> Oxaloacetate. Orthophosphate + Oxaloacetate <=> H2O + Phosphoenolpyruvate + CO2 (R00345, EC 4.1.1.31). Catalysed by phosphoenolpyruvate carboxylase: ppc (Q1W70_04945).
  Alternative to steps 2-3: Pyruvate <=> Oxaloacetate. ATP + Pyruvate + HCO3- <=> ADP + Orthophosphate + Oxaloacetate (R00344, EC 6.4.1.1). Catalysed by pyruvate carboxylase subunit A: Q1W70_10615; pyruvate carboxylase subunit B: oadA (Q1W70_10620).
4) Oxaloacetate <=> (S)-Malate. Reaction R00342. No gene is listed for this step.
5) (S)-Malate <=> Fumarate. Reaction R01082 (Q1W70_16245, Q1W70_05980, Q1W70_17810), as in step 9 of module M00009.
6) Fumarate <=> Succinate. Reaction R02164 (sdhA, Q1W70_02590, sdhC, sdhD), as in step 8 of module M00009.
7) Succinate <=> Succinyl-CoA. Reaction R00405 (sucD, sucC), as in step 7 of module M00009.
8) Succinyl-CoA <=> 2-Oxoglutarate. Reaction R01197. No gene is listed for this step.
9) 2-Oxoglutarate <=> Isocitrate. Reaction R00267 (Q1W70_19945, icd), as in step 3 of module M00009.
10) Isocitrate <=> cis-Aconitate. Reaction R01900 (acnB, acnA), as in step 2 of module M00009.
11) cis-Aconitate <=> Citrate. Reaction R01325 (acnB, acnA), as in step 2 of module M00009.
12) Citrate <=> (3S)-Citryl-CoA. Reaction R01322. No gene is listed for this step.
13) (3S)-Citryl-CoA <=> Oxaloacetate + Acetyl-CoA. Reaction R00354. No gene is listed for this step.

Ubiquinone biosynthesis, prokaryotes, chorismate (+ polyprenyl-PP) => ubiquinol (module M00117, partly present):
1) Chorismate <=> 4-Hydroxybenzoate. 4-Hydroxybenzoate + Pyruvate <=> Chorismate (R01302, EC 4.1.3.40). Catalysed by chorismate lyase: Q1W70_10805.
2) 4-Hydroxybenzoate + all-trans-Polyprenyl diphosphate <=> 4-Hydroxy-3-polyprenylbenzoate. all-trans-Polyprenyl diphosphate + 4-Hydroxybenzoate <=> 4-Hydroxy-3-polyprenylbenzoate + Diphosphate (R05000, EC 2.5.1.39). Catalysed by 4-hydroxybenzoate polyprenyltransferase: ubiA (Q1W70_10800).
3) 4-Hydroxy-3-polyprenylbenzoate <=> 2-Polyprenylphenol. 2-Polyprenylphenol + CO2 <=> 4-Hydroxy-3-polyprenylbenzoate (R04985, EC 4.1.1.98). Catalysed by 4-hydroxy-3-polyprenylbenzoate decarboxylase: ubiD (Q1W70_11315); flavin prenyltransferase: ubiX (Q1W70_13570), Q1W70_25060.
